One subsystem of Model Exported from COBRA Toolbox (BioSystemsUM/merlinv4_paper), a genome-scale metabolic model of Toxoplasma gondii ME49: 5 reactions and 5 genes.

1. Aldehyde:NAD+ oxidoreductase
   H2O + NAD+ + Perillyl aldehyde → NADH + H+ + Perillic acid  (unknownCompartment1)
   Genes: TGME49_222160 or TGME49_257480 or TGME49_311370
   Note: Included by getKEGGModelForOrganism (using HMMs)

2. monoterpene epsilon-lactone hydrolase
   H2O + (4R,7R)-4-Isopropenyl-7-methyl-2-oxo-oxepanone → (3R)-6-Hydroxy-3-isopropenyl-heptanoate  (unknownCompartment1)
   Genes: TGME49_238200 or TGME49_250360
   Note: Included by getKEGGModelForOrganism (using HMMs)

3. isopropenylmethyloxepan-2-one lactonohydrolase
   H2O + (3S,6R)-6-Isopropenyl-3-methyl-2-oxo-oxepanone → (5R)-6-Hydroxy-5-isopropenyl-2-methylhexanoate  (unknownCompartment1)
   Genes: TGME49_238200 or TGME49_250360
   Note: Included by getKEGGModelForOrganism (using HMMs)

4. 4-isopropenyl-7-methyloxepan-2-one lactonohydrolase
   H2O + (4S,7R)-4-Isopropenyl-7-methyl-2-oxo-oxepanone → (3S)-6-Hydroxy-3-isopropenyl-heptanoate  (unknownCompartment1)
   Genes: TGME49_238200 or TGME49_250360
   Note: Included by getKEGGModelForOrganism (using HMMs)

5. monoterpene epsilon-lactone hydrolase
   H2O + (3S,6S)-6-Isopropenyl-3-methyl-2-oxo-oxepanone → (5S)-6-Hydroxy-5-isopropenyl-2-methylhexanoate  (unknownCompartment1)
   Genes: TGME49_238200 or TGME49_250360
   Note: Included by getKEGGModelForOrganism (using HMMs)

Subsystem: Limonene and pinene degradation